Histidine metabolism in Sorangium cellulosum (strain So ce56)
Subsystem of Path2Models BMID000000140985, a genome-scale metabolic model of Sorangium cellulosum (strain So ce56). It holds 15 reactions and 19 genes.
The model assigns no subsystems; reactions are grouped by the KEGG pathway of their KEGG reaction, so a group may be only a fragment of its pathway. Arrows are two-way because the pipeline did not curate directions.

reaction | equation | compartment | EC | gene rule | PMID
4-imidazolone-5-propanoate amidohydrolase | H(+) + H2O + 4-Imidazolone-5-propanoate <=> H(+) + N-formimidoyl-L-glutamate(1-) | intracellular | 3.5.2.7 | sce4291 | -
4,5-Dihydro-4-oxo-5-imidazolepropanoate hydro-lyase | H(+) + 4-Imidazolone-5-propanoate <=> H(+) + H2O + trans-urocanate | intracellular | 4.2.1.49 | sce8010 | -
L-histidine ammonia-lyase (urocanate-forming) | NH4(+) + trans-urocanate <=> L-histidine zwitterion | intracellular | 4.3.1.3 | sce6082 | -
L-histidinal:NAD+ oxidoreductase | H2O + L-histidinal + NAD(+) <=> 2 H(+) + NADH(2-) + L-histidine zwitterion | intracellular | 1.1.1.23 | sce2464 | -
S-adenosyl-L-methionine:L-histidine N-methyltransferase | H(+) + S-adenosyl-L-homocysteine + N(pros)-methyl-L-histidine <=> L-histidine zwitterion + S-adenosyl-L-methionine | intracellular | 2.1.1.- | sce2547 | -
Imidazole acetaldehyde:NAD+ oxidoreductase | 2 H(+) + NADH(2-) + imidazole-4-acetate <=> imidazole-4-acetaldehyde + H2O + NAD(+) | intracellular | 1.2.1.3 | sce2550 or sce5007 or sce9189 | -
L-Histidinol:NAD+ oxidoreductase | H(+) + NADH(2-) + L-histidinal <=> L-histidinol(1+) + NAD(+) | intracellular | 1.1.1.23 | sce2464 | -
N-Methylhistamine:oxygen oxidoreductase (deaminating) (copper-containing) | H2O + N(tele)-methylhistaminium + dioxygen <=> NH4(+) + hydrogen peroxide + 1-methylimidazole-4-acetaldehyde | intracellular | 1.4.3.4 | sce9156 | -
1-(5-phospho-D-ribosyl)-ATP:diphosphate phospho-alpha-D-ribosyl-transferase | ATP + 5-phosphoribosyl diphosphate <=> diphosphate(3-) + 1-(5-phospho-D-ribosyl)-ATP | intracellular | 2.4.2.17 | sce8896 or sce9144 | -
Phosphoribosyl-ATP pyrophosphohydrolase | H(+) + diphosphate(3-) + 1-(5-phosphoribosyl)-5'-AMP <=> 1-(5-phospho-D-ribosyl)-ATP + H2O | intracellular | 3.6.1.31 | sce0397 | -
5-Amino-2-oxopentanoate:2-oxoglutarate aminotransferase | 3-(imidazol-4-yl)-2-oxopropyl phosphate(2-) + L-glutamate <=> L-histidinol phosphate(1-) + 2-oxoglutarate | intracellular | 2.6.1.9 | sce4215 or sce8855 or sce8915 | -
D-erythro-1-(Imidazol-4-yl)glycerol 3-phosphate hydro-lyase | 3-(imidazol-4-yl)-2-oxopropyl phosphate(2-) + H2O <=> D-erythro-1-(imidazol-4-yl)glycerol 3-phosphate(2-) | intracellular | 4.2.1.19 | sce2824 | -
R04558 | H(+) + D-erythro-1-(imidazol-4-yl)glycerol 3-phosphate(2-) + 5-amino-1-(5-phospho-D-ribosyl)imidazole-4-carboxamide(2-) + L-glutamate <=> 5-[(5-phospho-1-deoxy-D-ribulos-1-ylimino)methylamino]-1-(5-phospho-D-ribosyl)imidazole-4-carboxamide + L-glutamine zwitterion | intracellular | 2.4.2.-, 4.1.3.- | sce5886 or sce2823 | -
N-(5'-Phospho-D-ribosylformimino)-5-amino-1- (5''-phospho-D-ribosyl)-4-imidazolecarboxamide ketol-isomerase | 1-(5-phospho-D-ribosyl)-5-[(5-phospho-D-ribosylamino)methylideneamino]imidazole-4-carboxamide(4-) <=> 5-[(5-phospho-1-deoxy-D-ribulos-1-ylimino)methylamino]-1-(5-phospho-D-ribosyl)imidazole-4-carboxamide | intracellular | 5.3.1.16 | sce2813 | -
1-(5-phospho-D-ribosyl)-AMP 1,6-hydrolase | 1-(5-phospho-D-ribosyl)-5-[(5-phospho-D-ribosylamino)methylideneamino]imidazole-4-carboxamide(4-) <=> 1-(5-phosphoribosyl)-5'-AMP + H2O | intracellular | 3.5.4.19 | sce0397 | -

Genes: sce4291, sce8010, sce6082, sce2550, sce5007, sce9189, sce9156, sce8896, sce9144, sce2464, sce4215, sce8855, sce8915, sce2824, sce2813, sce0397, sce5886, sce2823, sce2547